Pathway: Sphingolipid metabolism - Burkholderia pseudomallei BPC006
KEGG pathway bpq00600
Organism: Burkholderia pseudomallei BPC006 (Prokaryotes > Bacteria > Betaproteobacteria > Burkholderia)
Genes are placed on KEGG's reference pathway by orthology. The organism may not use every step.
Only part of this genome's gene assignments is listed here.
Class: Metabolism > Lipid metabolism

Reactions:
* Sphingosine 1-phosphate => Ethanolamine phosphate. Sphingosine 1-phosphate <=> Ethanolamine phosphate + Hexadecenal (R06516, EC 4.1.2.27). Catalysed by sphinganine-1-phosphate aldolase: BPC006_II2728.
* Sphinganine 1-phosphate => Ethanolamine phosphate. Sphinganine 1-phosphate <=> Ethanolamine phosphate + Hexadecanal (R02464, EC 4.1.2.27). Catalysed by sphinganine-1-phosphate aldolase: BPC006_II2728.
* Gangliotriaosylceramide-II3 sulfate => Lactosylceramide sulfate. Gangliotriaosylceramide-II3 sulfate + H2O <=> Lactosylceramide sulfate + N-Acetyl-D-galactosamine (R12963, EC 3.2.1.52). Catalysed by hexosaminidase: BPC006_I0547.
* Globoside => alpha-D-Galactosyl-(1->4)-beta-D-galactosyl-(1->4)-beta-D-glucosyl-(1<->1)-ceramide. alpha-D-Galactosyl-(1->4)-beta-D-galactosyl-(1->4)-beta-D-glucosyl-(1<->1)-ceramide + N-Acetyl-D-galactosamine <=> Globoside + H2O (R04184, EC 3.2.1.52). Catalysed by hexosaminidase: BPC006_I0547.
* N-Acetyl-D-galactosaminyl-(N-acetylneuraminyl)-D-galactosyl-D-glucosylceramide => GM3. N-Acetyl-D-galactosaminyl-(N-acetylneuraminyl)-D-galactosyl-D-glucosylceramide + H2O <=> GM3 + N-Acetyl-D-galactosamine (R04586, EC 3.2.1.52). Catalysed by hexosaminidase: BPC006_I0547.
* GA2 => Lactosylceramide. GA2 + H2O <=> Lactosylceramide + N-Acetyl-D-galactosamine (R03492, EC 3.2.1.52). Catalysed by hexosaminidase: BPC006_I0547.
